One subsystem of AGORA 1.03 Prevotella melaninogenica ATCC 25845, a genome-scale metabolic model of Prevotella melaninogenica ATCC 25845: 90 reactions and 10 genes.

1. 1-tetradecanoyl-sn-glycerol 3-phosphate O-acyltransferase (n-C12:0), EC 2.3.1.51
   1-acyl-sn-glycerol 3-phosphate(2-) + Dodecanoyl-ACP (n-C12:0ACP) -> acyl carrier protein + 1,2-didodecanoyl-sn-glycerol 3-phosphate  (cytosol)
   Genes: g.2241.peg.2104

2. 2-methylbutanoyl-CoA[acyl-carrier-protein] transferase
   2-methylbutanoyl-CoA(4-) + acyl carrier protein <-> 2-methylbutanoyl-ACP,2-methylbutyryl-ACP + CoA  (cytosol)
   Genes: g.2241.peg.405

3. 14-methyl-hexa-decanoyl-ACP[acyl-carrier-protein] transferase
   14-methyl-hexa-decanoyl-ACP + CoA <-> acyl carrier protein + fa12coa,Anteiso-C17:0 CoA Anteisoheptadecanoyl-CoA  (cytosol)
   Genes: g.2241.peg.405

4. 12-methyl-tetra-decanoyl-ACP[acyl-carrier-protein] transferase
   12-methyl-tetra-decanoyl-ACP + CoA <-> acyl carrier protein + fa4coa,Anteiso-C15:0 CoA Anteisopentadecanoyl-CoA  (cytosol)
   Genes: g.2241.peg.405

5. 2-methylpropionyl-CoA[acyl-carrier-protein] transferase
   acyl carrier protein + isobutyryl-CoA(4-) <-> 2-methylpropionyl-ACP,isobutyryl-ACP + CoA  (cytosol)
   Genes: g.2241.peg.405

6. 14-methyl-pentadecanoyl-ACP[acyl-carrier-protein] transferase
   14-methyl-pentadecanoyl-ACP + CoA <-> acyl carrier protein + fa6coa,Iso-C16:0 CoA Isohexadecanoyl-CoA  (cytosol)
   Genes: g.2241.peg.405

7. 15-methyl-hexa-decanoyl-ACP[acyl-carrier-protein] transferase
   15-methyl-hexa-decanoyl-ACP + CoA <-> acyl carrier protein + fa11coa, Iso-C17:0 CoA Isoheptadecanoyl-CoA  (cytosol)
   Genes: g.2241.peg.405

8. 13-methyl-tetra-decanoyl-ACP[acyl-carrier-protein] transferase
   13-methyl-tetra-decanoyl-ACP + CoA <-> acyl carrier protein + fa3coa,Iso-C15:0 CoA Isopentadecanoyl-CoA  (cytosol)
   Genes: g.2241.peg.405

9. 12-methyl-tridecanoyl-ACP[acyl-carrier-protein] transferase
   12-methyl-tridecanoyl-ACP + CoA <-> acyl carrier protein + fa1coa,Iso-C14:0 CoA Isotetradecanoyl-CoA  (cytosol)
   Genes: g.2241.peg.405

10. 3-methylbutanoyl-CoA[acyl-carrier-protein] transferase
   acyl carrier protein + Isovaleryl-CoA <-> 3-methylbutanoyl-ACP,isovaleryl-ACP + CoA  (cytosol)
   Genes: g.2241.peg.405

11. hexadecanoyl-ACP[acyl-carrier-protein] transferase
   CoA + Palmitoyl-ACP (n-C16:0ACP) <-> acyl carrier protein + Palmitoyl-CoA (n-C16:0CoA)  (cytosol)
   Genes: g.2241.peg.405

12. stearyl-ACP[acyl-carrier-protein] transferase
   CoA + Octadecanoyl-ACP (n-C18:0ACP) <-> acyl carrier protein + Stearoyl-CoA (n-C18:0CoA)  (cytosol)
   Genes: g.2241.peg.405

13. tetradecanoyl-ACP[acyl-carrier-protein] transferase
   CoA + Myristoyl-ACP (n-C14:0ACP) <-> acyl carrier protein + Tetradecanoyl-CoA (n-C14:0CoA)  (cytosol)
   Genes: g.2241.peg.405

14. myristoyl-1-acylglycerol-3-phosphate O-acyltransferase
   1-tetradecanoyl-sn-glycerol 3-phosphate + Tetradecanoyl-CoA (n-C14:0CoA) -> CoA + 1,2-ditetradecanoyl-sn-glycerol 3-phosphate  (cytosol)
   Genes: g.2241.peg.2104

15. CDP-diacylglycerol synthetase (n-C14:0), EC 2.7.7.41
   CTP + H+ + 1,2-ditetradecanoyl-sn-glycerol 3-phosphate -> CDP-1,2-ditetradecanoylglycerol + Diphosphate  (cytosol)
   Genes: g.2241.peg.318

16. Phosphatidylserine syntase (n-C14:0)
   CDP-1,2-ditetradecanoylglycerol + L-serine -> CMP + H+ + phosphatidylserine (ditetradecanoyl, n-C14:0)  (cytosol)
   Genes: g.2241.peg.1106

17. Phosphatidylserine decarboxylase (n-C14:0)
   H+ + phosphatidylserine (ditetradecanoyl, n-C14:0) -> CO2 + phosphatidylethanolamine (ditetradecanoyl, n-C14:0)  (cytosol)
   Genes: g.2241.peg.1580

18. stearoyl-1-acylglycerol-3-phosphate O-acyltransferase
   1-octadecanoyl-sn-glycerol 3-phosphate + Stearoyl-CoA (n-C18:0CoA) -> CoA + 1,2-dioctadecanoyl-sn-glycerol 3-phosphate  (cytosol)
   Genes: g.2241.peg.2104

19. CDP-diacylglycerol synthetase (n-C18:0), EC 2.7.7.41
   CTP + H+ + 1,2-dioctadecanoyl-sn-glycerol 3-phosphate -> CDP-1,2-dioctadecanoylglycerol + Diphosphate  (cytosol)
   Genes: g.2241.peg.318

20. Phosphatidylglycerol synthase (n-C18:0), EC 2.7.8.5
   CDP-1,2-dioctadecanoylglycerol + Glycerol 3-phosphate -> CMP + H+ + Phosphatidylglycerophosphate (dioctadecanoyl, n-C18:0)  (cytosol)

21. phosphatidylglycerol phosphate phosphatase (n-C18:0), EC 3.1.3.27
   H2O + Phosphatidylglycerophosphate (dioctadecanoyl, n-C18:0) -> Phosphatidylglycerol (dioctadecanoyl, n-C18:0) + phosphate  (cytosol)

22. stearoyl-cardiolipin synthase
   2 Phosphatidylglycerol (dioctadecanoyl, n-C18:0) <-> cardiolipin (tetraoctadecanoyl, n-C18:0) + Glycerol  (cytosol)
   Genes: g.2241.peg.235 or g.2241.peg.1919

23. myristoyl-cardiolipin synthase
   2 Phosphatidylglycerol (ditetradecanoyl, n-C14:0) <-> cardiolipin (tetratetradecanoyl, n-C14:0) + Glycerol  (cytosol)
   Genes: g.2241.peg.1919 or g.2241.peg.235

24. palmitoyl-cardiolipin synthase
   2 Phosphatidylglycerol (dihexadecanoyl, n-C16:0) <-> cardiolipin (tetrahexadecanoyl, n-C16:0) + Glycerol  (cytosol)
   Genes: g.2241.peg.1919 or g.2241.peg.235

25. anteisopentadecanoyl-cardiolipin synthase
   2 Phosphatidylglycerol (12-methyl-tetradecanoyl, anteiso-C15) <-> cardiolipin (12-methyl-tetradecanoyl, anteiso-C15) + Glycerol  (cytosol)
   Genes: g.2241.peg.235 or g.2241.peg.1919

26. anteisoheptadecanoyl-cardiolipin synthase
   2 Phosphatidylglycerol (14-methyl-hexadecanoyl, anteiso-C17) <-> cardiolipin (14-methyl-hexadecanoyl, anteiso-C17) + Glycerol  (cytosol)
   Genes: g.2241.peg.1919 or g.2241.peg.235

27. isotetradecanoyl-cardiolipin synthase
   2 Phosphatidylglycerol (12-methyltridecanoyl, iso-C14) <-> cardiolipin (12-methyl-tridecanoyl, iso-C14) + Glycerol  (cytosol)
   Genes: g.2241.peg.1919 or g.2241.peg.235

28. isopentadecanoyl-cardiolipin synthase
   2 Phosphatidylglycerol (13-methyltetradecanoyl, iso-C15) <-> cardiolipin (13-methyl-tetradecanoyl, iso-C15) + Glycerol  (cytosol)
   Genes: g.2241.peg.1919 or g.2241.peg.235

29. isohexadecanoyl-cardiolipin synthase
   2 Phosphatidylglycerol (14-methylpentadecanoyl, iso-C16) <-> cardiolipin (14-methyl-pentadecanoyl, iso-C16) + Glycerol  (cytosol)
   Genes: g.2241.peg.1919 or g.2241.peg.235

30. isoheptadecanoyl-cardiolipin synthase
   2 Phosphatidylglycerol (15-methyl-hexadecanoyl, iso-C17) <-> cardiolipin (15-methyl-hexadecanoyl, iso-C17) + Glycerol  (cytosol)
   Genes: g.2241.peg.235 or g.2241.peg.1919

31. Phosphatidylserine syntase (n-C18:0), EC 2.7.8.8
   CDP-1,2-dioctadecanoylglycerol + L-serine -> CMP + H+ + phosphatidylserine (dioctadecanoyl, n-C18:0)  (cytosol)
   Genes: g.2241.peg.1106

32. Phosphatidylserine decarboxylase (n-C18:0), EC 4.1.1.65
   H+ + phosphatidylserine (dioctadecanoyl, n-C18:0) -> CO2 + phosphatidylethanolamine (dioctadecanoyl, n-C18:0)  (cytosol)
   Genes: g.2241.peg.1580

33. palmitoyl-1-acylglycerol-3-phosphate O-acyltransferase
   1-hexadecanoyl-sn-glycerol 3-phosphate + Palmitoyl-CoA (n-C16:0CoA) -> CoA + 1,2-dihexadecanoyl-sn-glycerol 3-phosphate  (cytosol)
   Genes: g.2241.peg.2104

34. CDP-diacylglycerol synthetase (n-C16:0), EC 2.7.7.41
   CTP + H+ + 1,2-dihexadecanoyl-sn-glycerol 3-phosphate -> CDP-1,2-dihexadecanoylglycerol + Diphosphate  (cytosol)
   Genes: g.2241.peg.318

35. Phosphatidylserine syntase (n-C16:0), EC 2.7.8.8
   CDP-1,2-dihexadecanoylglycerol + L-serine -> CMP + H+ + phosphatidylserine (dihexadecanoyl, n-C16:0)  (cytosol)
   Genes: g.2241.peg.1106

36. Phosphatidylserine decarboxylase (n-C16:0), EC 4.1.1.65
   H+ + phosphatidylserine (dihexadecanoyl, n-C16:0) -> CO2 + phosphatidylethanolamine (dihexadecanoyl, n-C16:0)  (cytosol)
   Genes: g.2241.peg.1580

37. isotetradecanoyl-1-acylglycerol-3-phosphate O-acyltransferase
   1-isotetradecanoyl-sn-glycerol 3-phosphate (12-methyl-tridecanoyl, iso-C14) + fa1coa,Iso-C14:0 CoA Isotetradecanoyl-CoA -> CoA + H+ + 1,2-diisotetradecanoyl-sn-glycerol 3-phosphate (12-methyl-tridecanoyl, iso-C14)  (cytosol)
   Genes: g.2241.peg.2104

38. isotetradecanoyl-phosphatidate cytidylyltransferase
   CTP + H+ + 1,2-diisotetradecanoyl-sn-glycerol 3-phosphate (12-methyl-tridecanoyl, iso-C14) -> CDP-1,2-diisotetradecanoylglycerol (12-methyl-tridecanoyl, iso-C14) + Diphosphate  (cytosol)
   Genes: g.2241.peg.318

39. isotetradecanoyl-CDPdiacylglycerol-serine O-phosphatidyltransferase
   CDP-1,2-diisotetradecanoylglycerol (12-methyl-tridecanoyl, iso-C14) + L-serine -> CMP + H+ + Phosphatidylserine (12-methyl-tridecanoyl, iso-C14)  (cytosol)
   Genes: g.2241.peg.1106

40. isotetradecanoyl-phosphatidylserine decarboxylase
   H+ + Phosphatidylserine (12-methyl-tridecanoyl, iso-C14) -> CO2 + Phosphatidylethanolamine (12-methyl-tridecanoyl, iso-C14)  (cytosol)
   Genes: g.2241.peg.1580

41. isopentadecanoyl-1-acylglycerol-3-phosphate O-acyltransferase
   1-isopentadecanoyl-sn-glycerol 3-phosphate (13-methyl-tetradecanoyl, iso-C15) + fa3coa,Iso-C15:0 CoA Isopentadecanoyl-CoA -> CoA + H+ + 1,2-diisopentadecanoyl-sn-glycerol 3-phosphate (13-methyl-tetradecanoyl, iso-C15)  (cytosol)
   Genes: g.2241.peg.2104

42. isopentadecanoyl-phosphatidate cytidylyltransferase
   CTP + H+ + 1,2-diisopentadecanoyl-sn-glycerol 3-phosphate (13-methyl-tetradecanoyl, iso-C15) -> CDP-1,2-diisopentadecanoylglycerol (13-methyl-tetradecanoyl, iso-C15) + Diphosphate  (cytosol)
   Genes: g.2241.peg.318

43. isopentadecanoyl-CDPdiacylglycerol-serine O-phosphatidyltransferase
   CDP-1,2-diisopentadecanoylglycerol (13-methyl-tetradecanoyl, iso-C15) + L-serine -> CMP + H+ + Phosphatidylserine (13-methyl-tetradecanoyl, iso-C15)  (cytosol)
   Genes: g.2241.peg.1106

44. isopentadecanoyl-phosphatidylserine decarboxylase
   H+ + Phosphatidylserine (13-methyl-tetradecanoyl, iso-C15) -> CO2 + Phosphatidylethanolamine (13-methyl-tetradecanoyl, iso-C15)  (cytosol)
   Genes: g.2241.peg.1580

45. isoheptadecanoyl-1-acylglycerol-3-phosphate O-acyltransferase
   1-isoheptadecanoyl-sn-glycerol 3-phosphate (15-methyl-hexadecanoyl, iso-C17) + fa11coa, Iso-C17:0 CoA Isoheptadecanoyl-CoA -> CoA + 1,2-diisoheptadecanoyl-sn-glycerol 3-phosphate (15-methyl-hexadecanoyl, iso-C17)  (cytosol)
   Genes: g.2241.peg.2104

46. isoheptadecanoyl-phosphatidate cytidylyltransferase
   CTP + H+ + 1,2-diisoheptadecanoyl-sn-glycerol 3-phosphate (15-methyl-hexadecanoyl, iso-C17) -> CDP-1,2-diisoheptadecanoylglycerol (15-methyl-hexadecanoyl, iso-C17) + Diphosphate  (cytosol)
   Genes: g.2241.peg.318

47. isoheptadecanoyl-CDPdiacylglycerolsn-glycerol-3-phosphate 3-phosphatidyltransferase
   CDP-1,2-diisoheptadecanoylglycerol (15-methyl-hexadecanoyl, iso-C17) + Glycerol 3-phosphate -> CMP + H+ + Phosphatidylglycerophosphate (15-methyl-hexadecanoyl, iso-C17)  (cytosol)
   Genes: unknown gene

48. isoheptadecanoyl-Phosphatidylglycerophosphate phosphohydrolase
   H2O + Phosphatidylglycerophosphate (15-methyl-hexadecanoyl, iso-C17) -> Phosphatidylglycerol (15-methyl-hexadecanoyl, iso-C17) + phosphate  (cytosol)
   Genes: unknown gene

49. isoheptadecanoyl-CDPdiacylglycerol-serine O-phosphatidyltransferase
   CDP-1,2-diisoheptadecanoylglycerol (15-methyl-hexadecanoyl, iso-C17) + L-serine -> CMP + H+ + Phosphatidylserine (15-methyl-hexadecanoyl, iso-C17)  (cytosol)
   Genes: g.2241.peg.1106

50. isoheptadecanoyl-phosphatidylserine decarboxylase
   H+ + Phosphatidylserine (15-methyl-hexadecanoyl, iso-C17) -> CO2 + Phosphatidylethanolamine (15-methyl-hexadecanoyl, iso-C17)  (cytosol)
   Genes: g.2241.peg.1580

51. isoheptadecanoyl-glycerol-3-phosphate O-acyltransferase
   Glycerol 3-phosphate + fa11coa, Iso-C17:0 CoA Isoheptadecanoyl-CoA -> 1-isoheptadecanoyl-sn-glycerol 3-phosphate (15-methyl-hexadecanoyl, iso-C17) + CoA  (cytosol)
   Genes: unknown gene

52. isohexadecanoyl-1-acylglycerol-3-phosphate O-acyltransferase
   1-isohexadecanoyl-sn-glycerol 3-phosphate (14-methyl-pentadecanoyl, iso-C16) + fa6coa,Iso-C16:0 CoA Isohexadecanoyl-CoA -> CoA + H+ + 1,2-diisohexadecanoyl-sn-glycerol 3-phosphate (14-methyl-pentadecanoyl, iso-C16)  (cytosol)
   Genes: g.2241.peg.2104

53. isohexadecanoyl-phosphatidate cytidylyltransferase
   CTP + H+ + 1,2-diisohexadecanoyl-sn-glycerol 3-phosphate (14-methyl-pentadecanoyl, iso-C16) -> CDP-1,2-diisohexadecanoylglycerol (14-methyl-pentadecanoyl, iso-C16) + Diphosphate  (cytosol)
   Genes: g.2241.peg.318

54. isohexadecanoyl-CDPdiacylglycerol-serine O-phosphatidyltransferase
   CDP-1,2-diisohexadecanoylglycerol (14-methyl-pentadecanoyl, iso-C16) + L-serine -> CMP + H+ + Phosphatidylserine (14-methyl-pentadecanoyl, iso-C16)  (cytosol)
   Genes: g.2241.peg.1106

55. isohexadecanoyl-phosphatidylserine decarboxylase
   H+ + Phosphatidylserine (14-methyl-pentadecanoyl, iso-C16) -> CO2 + Phosphatidylethanolamine (14-methyl-pentadecanoyl, iso-C16)  (cytosol)
   Genes: g.2241.peg.1580

56. anteisopentadecanoyl-1-acylglycerol-3-phosphate O-acyltransferase
   1-anteisopentadecanoyl-sn-glycerol 3-phosphate (12-methyl-tetradecanoyl, anteiso-C15) + fa4coa,Anteiso-C15:0 CoA Anteisopentadecanoyl-CoA -> CoA + H+ + 1,2-dianteisopentadecanoyl-sn-glycerol 3-phosphate (12-methyl-tetradecanoyl, anteiso-C15)  (cytosol)
   Genes: g.2241.peg.2104

57. anteisopentadecanoyl-phosphatidate cytidylyltransferase
   CTP + H+ + 1,2-dianteisopentadecanoyl-sn-glycerol 3-phosphate (12-methyl-tetradecanoyl, anteiso-C15) -> CDP-1,2-dianteisopentadecanoylglycerol (12-methyl-tetradecanoyl, anteiso-C15) + Diphosphate  (cytosol)
   Genes: g.2241.peg.318

58. anteisopentadecanoyl-CDPdiacylglycerol-serine O-phosphatidyltransferase
   CDP-1,2-dianteisopentadecanoylglycerol (12-methyl-tetradecanoyl, anteiso-C15) + L-serine -> CMP + H+ + Phosphatidylserine (12-methyl-tetradecanoyl, anteiso-C15)  (cytosol)
   Genes: g.2241.peg.1106

59. anteisopentadecanoyl-phosphatidylserine decarboxylase
   H+ + Phosphatidylserine (12-methyl-tetradecanoyl, anteiso-C15) -> CO2 + Phosphatidylethanolamine (12-methyl-tetradecanoyl, anteiso-C15)  (cytosol)
   Genes: g.2241.peg.1580

60. anteisoheptadecanoyl-1-acylglycerol-3-phosphate O-acyltransferase
   1-anteisoheptadecanoyl-sn-glycerol 3-phosphate (14-methyl-hexadecanoyl, anteiso-C17) + fa12coa,Anteiso-C17:0 CoA Anteisoheptadecanoyl-CoA -> CoA + 1,2-dianteisoheptadecanoyl-sn-glycerol 3-phosphate (14-methyl-hexadecanoyl, anteiso-C17)  (cytosol)
   Genes: g.2241.peg.2104

61. anteisoheptadecanoyl-phosphatidate cytidylyltransferase
   CTP + H+ + 1,2-dianteisoheptadecanoyl-sn-glycerol 3-phosphate (14-methyl-hexadecanoyl, anteiso-C17) -> CDP-1,2-dianteisoheptadecanoylglycerol (14-methyl-hexadecanoyl, anteiso-C17) + Diphosphate  (cytosol)
   Genes: g.2241.peg.318

62. anteisoheptadecanoyl-CDPdiacylglycerolsn-glycerol-3-phosphate 3-phosphatidyltransferase
   CDP-1,2-dianteisoheptadecanoylglycerol (14-methyl-hexadecanoyl, anteiso-C17) + Glycerol 3-phosphate -> CMP + H+ + Phosphatidylglycerophosphate (14-methyl-hexadecanoyl, anteiso-C17)  (cytosol)
   Genes: unknown gene

63. anteisoheptadecanoyl-Phosphatidylglycerophosphate phosphohydrolase
   H2O + Phosphatidylglycerophosphate (14-methyl-hexadecanoyl, anteiso-C17) -> Phosphatidylglycerol (14-methyl-hexadecanoyl, anteiso-C17) + phosphate  (cytosol)
   Genes: unknown gene

64. anteisoheptadecanoyl-CDPdiacylglycerol-serine O-phosphatidyltransferase
   CDP-1,2-dianteisoheptadecanoylglycerol (14-methyl-hexadecanoyl, anteiso-C17) + L-serine -> CMP + H+ + Phosphatidylserine (14-methyl-hexadecanoyl, anteiso-C17)  (cytosol)
   Genes: g.2241.peg.1106

65. anteisoheptadecanoyl-phosphatidylserine decarboxylase
   H+ + Phosphatidylserine (14-methyl-hexadecanoyl, anteiso-C17) -> CO2 + Phosphatidylethanolamine (14-methyl-hexadecanoyl, anteiso-C17)  (cytosol)
   Genes: g.2241.peg.1580

66. anteisoheptadecanoyl-glycerol-3-phosphate O-acyltransferase
   fa12coa,Anteiso-C17:0 CoA Anteisoheptadecanoyl-CoA + Glycerol 3-phosphate -> 1-anteisoheptadecanoyl-sn-glycerol 3-phosphate (14-methyl-hexadecanoyl, anteiso-C17) + CoA  (cytosol)
   Genes: unknown gene

67. CDP-diacylglycerol synthetase (n-C12:0), EC 2.7.7.41
   CTP + H+ + 1,2-didodecanoyl-sn-glycerol 3-phosphate -> CDP-1,2-didodecanoylglycerol + Diphosphate  (cytosol)
   Genes: g.2241.peg.318

68. Phosphatidylserine syntase (n-C12:0), EC 2.7.8.8
   CDP-1,2-didodecanoylglycerol + L-serine -> CMP + H+ + phosphatidylserine (didodecanoyl, n-C12:0)  (cytosol)
   Genes: g.2241.peg.1106

69. Phosphatidylserine decarboxylase (n-C12:0), EC 4.1.1.65
   H+ + phosphatidylserine (didodecanoyl, n-C12:0) -> CO2 + phosphatidylethanolamine (didodecanoyl, n-C12:0)  (cytosol)
   Genes: g.2241.peg.1580

70. 1-tetradec-7-enoyl-sn-glycerol 3-phosphate O-acyltransferase (n-C14:1), EC 2.3.1.51
   1-tetradec-7-enoyl-sn-glycerol 3-phosphate + cis-tetradec-7-enoyl-[acyl-carrier protein] (n-C14:1) -> acyl carrier protein + 1,2-ditetradec-7-enoyl-sn-glycerol 3-phosphate  (cytosol)
   Genes: g.2241.peg.2104

71. CDP-diacylglycerol synthetase (n-C14:1), EC 2.7.7.41
   CTP + H+ + 1,2-ditetradec-7-enoyl-sn-glycerol 3-phosphate -> CDP-1,2-ditetradec-7-enoylglycerol + Diphosphate  (cytosol)
   Genes: g.2241.peg.318

72. Phosphatidylserine syntase (n-C14:1)
   CDP-1,2-ditetradec-7-enoylglycerol + L-serine -> CMP + H+ + phosphatidylserine (ditetradec-7-enoyl, n-C14:1)  (cytosol)
   Genes: g.2241.peg.1106

73. Phosphatidylserine decarboxylase (n-C14:1)
   H+ + phosphatidylserine (ditetradec-7-enoyl, n-C14:1) -> CO2 + phosphatidylethanolamine (ditetradec-7-enoyl, n-C14:1)  (cytosol)
   Genes: g.2241.peg.1580

74. 1-hexadecanoyl-sn-glycerol 3-phosphate O-acyltransferase (n-C16:0), EC 2.3.1.51
   1-hexadecanoyl-sn-glycerol 3-phosphate + Palmitoyl-ACP (n-C16:0ACP) -> acyl carrier protein + 1,2-dihexadecanoyl-sn-glycerol 3-phosphate  (cytosol)
   Genes: g.2241.peg.2104

75. 1-hexadec-7-enoyl-sn-glycerol 3-phosphate O-acyltransferase (n-C16:1), EC 2.3.1.51
   1-hexadec-9-enoyl-sn-glycerol 3-phosphate + cis-hexadec-9-enoyl-[acyl-carrier protein] (n-C16:1) -> acyl carrier protein + 1,2-dihexadec-9-enoyl-sn-glycerol 3-phosphate  (cytosol)
   Genes: g.2241.peg.2104

76. CDP-diacylglycerol synthetase (n-C16:1), EC 2.7.7.41
   CTP + H+ + 1,2-dihexadec-9-enoyl-sn-glycerol 3-phosphate -> CDP-1,2-dihexadec-9-enoylglycerol + Diphosphate  (cytosol)
   Genes: g.2241.peg.318

77. Phosphatidylserine syntase (n-C16:1), EC 2.7.8.8
   CDP-1,2-dihexadec-9-enoylglycerol + L-serine -> CMP + H+ + phosphatidylserine (dihexadec-9-enoyl, n-C16:1)  (cytosol)
   Genes: g.2241.peg.1106

78. Phosphatidylserine decarboxylase (n-C16:1), EC 4.1.1.65
   H+ + phosphatidylserine (dihexadec-9-enoyl, n-C16:1) -> CO2 + phosphatidylethanolamine (dihexadec-9enoyl, n-C16:1)  (cytosol)
   Genes: g.2241.peg.1580

79. 1-octadec-7-enoyl-sn-glycerol 3-phosphate O-acyltransferase (n-C18:1), EC 2.3.1.51
   1-octadec-11-enoyl-sn-glycerol 3-phosphate + cis-octadec-11-enoyl-[acyl-carrier protein] (n-C18:1) -> acyl carrier protein + 1,2-dioctadec-11-enoyl-sn-glycerol 3-phosphate  (cytosol)
   Genes: g.2241.peg.2104

80. CDP-diacylglycerol synthetase (n-C18:1), EC 2.7.7.41
   CTP + H+ + 1,2-dioctadec-11-enoyl-sn-glycerol 3-phosphate -> CDP-1,2-dioctadec-11-enoylglycerol + Diphosphate  (cytosol)
   Genes: g.2241.peg.318

81. Phosphatidylserine syntase (n-C18:1), EC 2.7.8.8
   CDP-1,2-dioctadec-11-enoylglycerol + L-serine -> CMP + H+ + phosphatidylserine (dioctadec-11-enoyl, n-C18:1)  (cytosol)
   Genes: g.2241.peg.1106

82. Phosphatidylserine decarboxylase (n-C18:1), EC 4.1.1.65
   H+ + phosphatidylserine (dioctadec-11-enoyl, n-C18:1) -> CO2 + phosphatidylethanolamine (dioctadec-11-enoyl, n-C18:1)  (cytosol)
   Genes: g.2241.peg.1580

83. glycerol-3-phosphate acyltransferase (C14:0), EC 2.3.1.15
   Glycerol 3-phosphate + Myristoyl-ACP (n-C14:0ACP) -> 1-tetradecanoyl-sn-glycerol 3-phosphate + acyl carrier protein  (cytosol)

84. 1-tetradecanoyl-sn-glycerol 3-phosphate O-acyltransferase (n-C14:0), EC 2.3.1.51
   1-tetradecanoyl-sn-glycerol 3-phosphate + Myristoyl-ACP (n-C14:0ACP) -> acyl carrier protein + 1,2-ditetradecanoyl-sn-glycerol 3-phosphate  (cytosol)
   Genes: g.2241.peg.2104

85. glycerol-3-phosphate acyltransferase (C18:0), EC 2.3.1.15
   Glycerol 3-phosphate + Octadecanoyl-ACP (n-C18:0ACP) -> 1-octadecanoyl-sn-glycerol 3-phosphate + acyl carrier protein  (cytosol)

86. 1-octadecanoyl-sn-glycerol 3-phosphate O-acyltransferase (n-C18:0), EC 2.3.1.51
   1-octadecanoyl-sn-glycerol 3-phosphate + Octadecanoyl-ACP (n-C18:0ACP) -> acyl carrier protein + 1,2-dioctadecanoyl-sn-glycerol 3-phosphate  (cytosol)
   Genes: g.2241.peg.2104

87. Glycerol-3-Phosphate Dehydrogenase (NAD), EC 1.1.1.8, 1.1.1.94
   Glycerol 3-phosphate + NAD+ <-> Dihydroxyacetone phosphate + H+ + NADH  (cytosol)
   Genes: g.2241.peg.199 or g.2241.peg.199

88. Alkaline Phosphatase, EC 3.1.3, 3.1.3.1, 3.1.3.2
   Dihydroxyacetone phosphate + H2O -> glycerone + phosphate  (cytosol)
   Genes: g.2241.peg.21

89. glycerol-3-phosphate dehydrogenase (NADP), EC 1.1.1.94
   Glycerol 3-phosphate + NADP+ <-> Dihydroxyacetone phosphate + H+ + NADPH  (cytosol)
   Genes: g.2241.peg.199 or g.2241.peg.199

90. Phosphoethanolamine Cytidyltransferase, EC 2.7.7.14
   CTP + O-phosphonatoethanaminium(1-) + H+ -> CDP-ethanolamine(1-) + Diphosphate  (cytosol)
   Genes: g.2241.peg.1248

Subsystem: Glycerophospholipid metabolism